One subsystem of PlantCoreMetabolism v1.3.0 (ljs1002/Cannell-et-al-Marchantia-carbon-conversion-efficiency), a genome-scale metabolic model of an organism or community that the file does not name: 8 reactions.

- L-Malate + NAD <=> NADH + OXALACETIC_ACID + H+ in the cytoplasm. MALATE-DEH-RXN:Malate dehydrogenase (EC 1.1.1.37), no gene assigned.
- 2-KETOGLUTARATE + L-ASPARTATE <=> L-Glutamate + OXALACETIC_ACID in the cytoplasm. ASPAMINOTRANS-RXN:Aspartate aminotransferase (EC 2.6.1.1), no gene assigned.
- 2-KETOGLUTARATE + L-ASPARTATE <=> OXALACETIC_ACID + L-Glutamate in the mitochondrion. ASPAMINOTRANS-RXN:Aspartate aminotransferase (EC 2.6.1.1), no gene assigned.
- L-Malate + NAD <=> NADH + OXALACETIC_ACID + H+ in the mitochondrion. MALATE-DEH-RXN:Malate dehydrogenase (EC 1.1.1.37), no gene assigned.
- L-ASPARTATE + 2-KETOGLUTARATE <=> OXALACETIC_ACID + L-Glutamate in the plastid. ASPAMINOTRANS-RXN:Aspartate aminotransferase (EC 2.6.1.1), no gene assigned.
- L-Malate + NAD <=> H+ + OXALACETIC_ACID + NADH in the plastid. MALATE-DEH-RXN:Malate dehydrogenase (EC 1.1.1.37), no gene assigned.
- L-ASPARTATE + 2-KETOGLUTARATE <=> OXALACETIC_ACID + L-Glutamate in the peroxisome. ASPAMINOTRANS-RXN:Aspartate aminotransferase (EC 2.6.1.1), no gene assigned.
- L-Malate + NAD <=> H+ + NADH + OXALACETIC_ACID in the peroxisome. MALATE-DEH-RXN:Malate dehydrogenase (EC 1.1.1.37), no gene assigned.

Subsystem: aspartate degradation II